Oxidative phosphate pentose cycle in an organism or community that the file does not name
Subsystem of Model Exported from COBRA Toolbox (emilpaulitz/PCM), a genome-scale metabolic model of an organism or community that the file does not name. It holds 8 reactions and 11 genes.

reaction | equation | compartment | EC | gene rule | PMID
R02739: alpha-D-Glucose 6-phosphate ketol-isomerase | alpha-D-Glucose 6-phosphate ⇌ 2 H+, proton + beta-D-glucose 6-phosphate | chloroplast | 5.3.1.9, 5.1.3.15 | ATCol_0_4G35980 | -
R06861: D-xylulose-5-phosphate:thiamin diphosphate glycolaldehydetransferase; | ThPP, Thiamine pyrophosphate + 2 H+, proton + Xylulose 5-phosphate ⇌ Glyceraldehyde 3-phosphate + alpha,beta-Dihydroxyethyl-TPP | chloroplast | 2.2.1.1 | ATCol_0_2G49600 or ATCol_0_3G54120 | -
R08575: sedoheptulose-7-phosphate:D-glyceraldehyde-3-phosphate glyceronetransferase | 2 H+, proton + Glyceraldehyde 3-phosphate + Sedoheptulose 7-phosphate ⇌ D-Fructose 6-phosphate + Erythrose 4-phosphate | chloroplast | 2.2.1.2 | ATCol_0_5G20750 | -
R02740: alpha-D-Glucose 6-phosphate ketol-isomerase | alpha-D-Glucose 6-phosphate ⇌ D-Fructose 6-phosphate | chloroplast | 5.3.1.9 | ATCol_0_4G35980 | -
R06863: D-sedoheptulose-7-phosphate:thiamin diphosphate glycolaldehydetransferase | ThPP, Thiamine pyrophosphate + 2 H+, proton + Sedoheptulose 7-phosphate ⇌ D-Ribose 5-phosphate + alpha,beta-Dihydroxyethyl-TPP | chloroplast | 2.2.1.1 | ATCol_0_2G49600 or ATCol_0_3G54120 | -
R01056: D-ribose-5-phosphate aldose-ketose-isomerase | D-Ribose 5-phosphate ⇌ Ribulose 5-phosphate | chloroplast | 5.3.1.6 | ATCol_0_3G13660 or ATCol_0_5G42580 | -
R01529: D-Ribulose-5-phosphate 3-epimerase | Ribulose 5-phosphate ⇌ Xylulose 5-phosphate | chloroplast | 5.1.3.1 | ATCol_0_5G58530 | -
R02736: beta-D-glucose-6-phosphate:NADP+ 1-oxoreductase | NADP+ + beta-D-glucose 6-phosphate → NADPH + H+, proton + Glucono-delta-lactone-6-phosphate | chloroplast | 1.1.1.49 | ATCol_0_1G17950 or ATCol_0_1G31920 or ATCol_0_5G20450 or ATCol_0_5G35030 | -

Genes: ATCol_0_3G13660, ATCol_0_5G42580, ATCol_0_5G58530, ATCol_0_1G17950, ATCol_0_1G31920, ATCol_0_5G20450, ATCol_0_5G35030, ATCol_0_4G35980, ATCol_0_2G49600, ATCol_0_3G54120, ATCol_0_5G20750